A KEGG organism pathway
Organism: Peptoniphilus sp. GNH (Prokaryotes > Bacteria > other Bacillota > Peptoniphilus)
Derived from the reference map by orthology, which does not show that the pathway is active here.

## Reactions
- N-Succinyl-LL-2,6-diaminoheptanedioate => LL-2,6-Diaminoheptanedioate. N-Succinyl-LL-2,6-diaminoheptanedioate + H2O <=> Succinate + LL-2,6-Diaminoheptanedioate (R02734, EC 3.5.1.18). Catalysed by succinyl-diaminopimelate desuccinylase: LV469_00790.
- meso-2,6-Diaminoheptanedioate => UDP-N-acetylmuramoyl-L-alanyl-gamma-D-glutamyl-meso-2,6-diaminopimelate. ATP + UDP-N-acetylmuramoyl-L-alanyl-D-glutamate + meso-2,6-Diaminoheptanedioate <=> ADP + Orthophosphate + UDP-N-acetylmuramoyl-L-alanyl-gamma-D-glutamyl-meso-2,6-diaminopimelate (R02788, EC 6.3.2.13). Catalysed by UDP-N-acetylmuramoyl-L-alanyl-D-glutamate--2,6-diaminopimelate ligase: LV469_02195.
- UDP-N-acetylmuramoyl-L-alanyl-gamma-D-glutamyl-meso-2,6-diaminopimelate => UDP-N-acetylmuramoyl-L-alanyl-D-glutamyl-6-carboxy-L-lysyl-D-alanyl-D-alanine. ATP + UDP-N-acetylmuramoyl-L-alanyl-gamma-D-glutamyl-meso-2,6-diaminopimelate + D-Alanyl-D-alanine <=> ADP + Orthophosphate + UDP-N-acetylmuramoyl-L-alanyl-D-glutamyl-6-carboxy-L-lysyl-D-alanyl-D-alanine (R04617, EC 6.3.2.10). Catalysed by UDP-N-acetylmuramoyl-tripeptide--D-alanyl-D-alanine ligase: LV469_06995.

This pathway is Lysine biosynthesis - Peptoniphilus sp. GNH.
KEGG pathway amei00300
Class: Metabolism > Amino acid metabolism
